AGORA2 Escherichia coli NCCP15658: Lysine metabolism
Organism: Escherichia coli NCCP15658
21 reactions and 23 genes.

1. Lysine biosynthesis AAA pathway 2/AcetylCoA to Lysine (ACCOALYS2)
   N2-Acetyl-L-aminoadipyl-delta-phosphate + NADPH → N2-Acetyl-L-aminoadipate semialdehyde + NADP+ + phosphate  (cytosol)
   Genes: WP_000799956.1 or WAI_RS0121070
   MetaNetX MNXR22677

2. N2-(D-1-carboxylethyl)-L-lysine:NADP+ oxidoreductase (L-lysine-forming) (CELYSOR)
   H2O + Lysopine + NADP+ ⇌ H+ + L-lysine + NADPH + Pyruvate  (cytosol)
   Genes: WP_001301911.1 or WAI_RS0102175

3. Lysine 2,3-aminomutase (EC 5.4.3.2) (LYSAM)
   L-lysine ⇌ (3S)-3,6-Diaminohexanoate  (cytosol)
   Genes: WAI_RS0125445
   MetaNetX MNXR3345

4. lysine decarboxylase (LYSDC), EC 4.1.1.18
   H+ + L-lysine → 1,5-Diaminopentane + CO2  (cytosol)
   Genes: (WP_000978640.1 or WP_001295380.1) or WAI_RS0125365 or WAI_RS0100915
   MetaNetX MNXR3346

5. Cadaverine aminotranferase (DAPAT)
   1,5-Diaminopentane + 2-Oxoglutarate → L-glutamate + H2O + H+ + Piperideine  (cytosol)

6. 5-aminopentanoate:2-oxoglutarate aminotransferase (APTNAT), EC 2.6.1.48
   5-Aminopentanoate + 2-Oxoglutarate ⇌ L-glutamate + 5-Oxopentanoate  (cytosol)
   MetaNetX MNXR30727

7. succinyldiaminopimelate transaminase (SDPTA), EC 2.6.1.17
   2-Oxoglutarate + N-Succinyl-LL-2,6-diaminoheptanedioate ⇌ L-glutamate + N-Succinyl-2-L-amino-6-oxoheptanedioate  (cytosol)
   Genes: 1169862.3.4201_8.peg
   MetaNetX MNXR32377

8. glutarate-semialdehyde:NAD+ oxidoreductase (OXPTNDH), EC 1.2.1.20
   H2O + NAD+ + 5-Oxopentanoate ⇌ Glutarate + 2 H+ + NADH  (cytosol)
   MetaNetX MNXR4009

9. glutaryl-CoA synthetase (GLCOAS), EC 6.2.1.6
   ATP + CoA + Glutarate → ADP + glutaryl-CoA(5-) + phosphate  (cytosol)

10. Piperideine dehydrogenase (PPRDNDH), EC 1.5.1
   2 H2O + NAD+ + Piperideine → 5-Aminopentanoate + H+ + NADH  (cytosol)

11. Lysine racemase (LYSR)
   L-lysine ⇌ D-lysine  (cytosol)
   Genes: WAI_RS0115585 or WAI_RS0123685

12. D-2,6-Diaminohexanoic acid 5,6-aminomutase (DAHAM)
   D-lysine ⇌ 2,5-Diaminohexanoate  (cytosol)
   Genes: WP_000045277.1

13. 4-hydroxy-tetrahydrodipicolinate synthase (4HTHDS)
   L-Aspartate 4-semialdehyde + Pyruvate ⇌ 4-hydroxy-tetrahydrodipicolinate + H2O + H+  (cytosol)
   Genes: 1169862.3.3291.peg

14. 4-hydroxy-tetrahydrodipicolinate reductase (4HTHDR)
   4-hydroxy-tetrahydrodipicolinate + H+ + NADH ⇌ H2O + NAD+ + 2,3,4,5-Tetrahydrodipicolinate  (cytosol)
   Genes: 1169862.3.31.peg

15. tetrahydrodipicolinate succinylase (THDPS), EC 2.3.1.117
   H2O + Succinyl-CoA + 2,3,4,5-Tetrahydrodipicolinate → CoA + N-Succinyl-2-L-amino-6-oxoheptanedioate  (cytosol)
   Genes: 1169862.3.167.peg
   MetaNetX MNXR5036

16. N-acetyl-L,L-diaminopimelate deacetylase (DAPDA), EC 3.5.1.47
   H2O + N6-Acetyl-LL-2,6-diaminoheptanedioate ⇌ LL-2,6-Diaminoheptanedioate + Acetate  (cytosol)
   Genes: 1169862.3.4754_17.peg
   MetaNetX MNXR6536

17. diaminopimelate epimerase (DAPE), EC 5.1.1.7
   LL-2,6-Diaminoheptanedioate ⇌ meso-2,6-Diaminoheptanedioate  (cytosol)
   Genes: WP_001160654.1 or WAI_RS0123495
   MetaNetX MNXR1432

18. diaminopimelate decarboxylase (DAPDC), EC 4.1.1.20
   meso-2,6-Diaminoheptanedioate + H+ → CO2 + L-lysine  (cytosol)
   Genes: 1169862.3.2968_21.peg or 1169862.3.4770_22.peg
   MetaNetX MNXR1430

19. HMR 6975 (HMR_6975), EC 2.1.1.43
   S-Adenosyl-L-methionine + Peptidyl-L-lysine → Protein N6-Methyl-L-Lysine + S-Adenosyl-L-homocysteine  (cytosol)
   Genes: WAI_RS0115015
   Rhea 51739; KEGG R03875

20. S-Adenosyl-L-Methionine:Cytochrome-C-L-Lysine N6-Methyltransferase (HMR_6976), EC 2.1.1.43
   Protein N6-Methyl-L-Lysine + S-Adenosyl-L-methionine → Protein N6,N6-dimethyl-L-lysine + S-Adenosyl-L-homocysteine  (cytosol)
   Genes: WAI_RS0115015
   Rhea 54199; KEGG R04866

21. succinyl-diaminopimelate desuccinylase (SDPDS), EC 3.5.1.18
   H2O + N-Succinyl-LL-2,6-diaminoheptanedioate → LL-2,6-Diaminoheptanedioate + Succinate  (cytosol)
   Genes: 1169862.3.3284.peg
   MetaNetX MNXR4792